One subsystem of 1327635.0 (lanl/friendlyNets), a genome-scale metabolic model of Sphingomonas psychrotolerans: 6 reactions and 5 genes.
The model file names no subsystems; reactions are grouped by the subsystem or pathway that their identifiers have in BiGG, VMH, KEGG or MetaCyc, so a group may be only a fragment of its pathway.

1. nitric-oxide:oxidized azurin oxidoreductase, EC 1.7.2.1
   NO + Oxidized azurin + H2O <-> Reduced azurin + 2 H+ + Nitrite  (cytosol)
   Genes: WP_100283352.1

2. ammonium-hydroxide:NADP+ oxidoreductase, EC 1.6.6.-, 1.7.1.15, 1.7.1.4
   3 NADH + 5 H+ + Nitrite -> 2 H2O + 3 NAD + NH3  (cytosol)
   Genes: WP_233503611.1 and WP_100281478.1

3. Nitrite reductase (NAD(P)H), EC 1.7.1.4
   3 NADPH + 5 H+ + Nitrite -> 2 H2O + 3 NADP + NH3  (cytosol)
   Genes: WP_100281478.1

4. nitric-oxide:ferricytochrome-c oxidoreductase, EC 1.7.2.1
   H2O + Cytochrome c3+ + NO <-> 2 H+ + Nitrite + Cytochrome c2+  (cytosol)
   Genes: WP_100283352.1

5. carbonate hydro-lyase (carbon-dioxide-forming), EC 4.2.1.1
   H+ + H2CO3 <-> H2O + CO2  (cytosol)
   Genes: WP_100281222.1 or WP_100280794.1

6. carbamate hydro-lyase, EC 3.5.1.110, 4.2.1.104
   Carbamate + 2 H+ -> CO2 + NH3  (cytosol)

Subsystem: Nitrogen metabolism